Aminoacyl-tRNA biosynthesis - Rhizobium leguminosarum bv. trifolii WSM1689
KEGG pathway rlb00970
Organism: Rhizobium leguminosarum bv. trifolii WSM1689 (Prokaryotes > Bacteria > Alphaproteobacteria > Rhizobium)
The steps and any description are KEGG's general ones. This genome's genes are matched to them by orthology.
Class: Genetic Information Processing > Translation

Reactions
L-Tyrosine => L-Tyrosyl-tRNA(Tyr). ATP + L-Tyrosine + tRNA(Tyr) <=> AMP + Diphosphate + L-Tyrosyl-tRNA(Tyr) (R02918, EC 6.1.1.1). Catalysed by tyrosyl-tRNA synthetase: RLEG3_21240.
L-Alanine => L-Alanyl-tRNA. ATP + L-Alanine + tRNA(Ala) <=> AMP + Diphosphate + L-Alanyl-tRNA (R03038, EC 6.1.1.7). Catalysed by alanyl-tRNA synthetase: RLEG3_21500.
L-Arginine => L-Arginyl-tRNA(Arg). ATP + L-Arginine + tRNA(Arg) <=> AMP + Diphosphate + L-Arginyl-tRNA(Arg) (R03646, EC 6.1.1.19). Catalysed by arginyl-tRNA synthetase: RLEG3_18795.
L-Asparaginyl-tRNA(Asn) => L-Aspartyl-tRNA(Asn). L-Asparaginyl-tRNA(Asn) + L-Glutamate + Orthophosphate + ADP <=> L-Aspartyl-tRNA(Asn) + L-Glutamine + ATP + H2O (R04212, EC 6.3.5.6). Catalysed by aspartyl-tRNA(Asn)/glutamyl-tRNA(Gln) amidotransferase subunit A: RLEG3_18990, RLEG3_04750, RLEG3_33605; aspartyl-tRNA(Asn)/glutamyl-tRNA(Gln) amidotransferase subunit B: gatB (RLEG3_19020); aspartyl-tRNA(Asn)/glutamyl-tRNA(Gln) amidotransferase subunit C: RLEG3_18985.
L-Cysteine => L-Cysteinyl-tRNA(Cys). ATP + L-Cysteine + tRNA(Cys) <=> AMP + Diphosphate + L-Cysteinyl-tRNA(Cys) (R03650, EC 6.1.1.16). Catalysed by cysteinyl-tRNA synthetase: RLEG3_16300.
Glutaminyl-tRNA => L-Glutamyl-tRNA(Gln). Glutaminyl-tRNA + L-Glutamate + Orthophosphate + ADP <=> L-Glutamyl-tRNA(Gln) + L-Glutamine + ATP + H2O (R03905, EC 6.3.5.7). Catalysed by aspartyl-tRNA(Asn)/glutamyl-tRNA(Gln) amidotransferase subunit A: RLEG3_18990, RLEG3_04750, RLEG3_33605; aspartyl-tRNA(Asn)/glutamyl-tRNA(Gln) amidotransferase subunit B: gatB; aspartyl-tRNA(Asn)/glutamyl-tRNA(Gln) amidotransferase subunit C: RLEG3_18985.
Glycine => Glycyl-tRNA(Gly). ATP + Glycine + tRNA(Gly) <=> AMP + Diphosphate + Glycyl-tRNA(Gly) (R03654, EC 6.1.1.14). Catalysed by glycyl-tRNA synthetase alpha chain: RLEG3_13015; glycyl-tRNA synthetase beta chain: RLEG3_13065.
L-Histidine => L-Histidyl-tRNA(His). ATP + L-Histidine + tRNA(His) <=> AMP + Diphosphate + L-Histidyl-tRNA(His) (R03655, EC 6.1.1.21). Catalysed by histidyl-tRNA synthetase: RLEG3_12615.
L-Isoleucine => L-Isoleucyl-tRNA(Ile). ATP + L-Isoleucine + tRNA(Ile) <=> AMP + Diphosphate + L-Isoleucyl-tRNA(Ile) (R03656, EC 6.1.1.5). Catalysed by isoleucyl-tRNA synthetase: ileS (RLEG3_12680).
L-Leucine => L-Leucyl-tRNA. ATP + L-Leucine + tRNA(Leu) <=> AMP + Diphosphate + L-Leucyl-tRNA (R03657, EC 6.1.1.4). Catalysed by leucyl-tRNA synthetase: RLEG3_22335, leuS (RLEG3_32220).
L-Lysine => L-Lysyl-tRNA. ATP + L-Lysine + tRNA(Lys) <=> AMP + Diphosphate + L-Lysyl-tRNA (R03658, EC 6.1.1.6). Catalysed by lysyl-tRNA synthetase, class II: RLEG3_29660.
L-Methionine => L-Methionyl-tRNA. ATP + L-Methionine + tRNA(Met) <=> AMP + Diphosphate + L-Methionyl-tRNA (R03659, EC 6.1.1.10). Catalysed by methionyl-tRNA synthetase: RLEG3_13290, RLEG3_20570.
L-Methionyl-tRNA + 10-Formyltetrahydrofolate <=> Tetrahydrofolate + N-Formylmethionyl-tRNA (R03940, EC 2.1.2.9). Catalysed by methionyl-tRNA formyltransferase: RLEG3_10280.
L-Phenylalanine => L-Phenylalanyl-tRNA(Phe). ATP + L-Phenylalanine + tRNA(Phe) <=> AMP + Diphosphate + L-Phenylalanyl-tRNA(Phe) (R03660, EC 6.1.1.20). Catalysed by phenylalanyl-tRNA synthetase alpha chain: RLEG3_33840; phenylalanyl-tRNA synthetase beta chain: RLEG3_33845.
L-Proline => L-Prolyl-tRNA(Pro). ATP + L-Proline + tRNA(Pro) <=> AMP + Diphosphate + L-Prolyl-tRNA(Pro) (R03661, EC 6.1.1.15). Catalysed by prolyl-tRNA synthetase: RLEG3_17280.
L-Serine => L-Seryl-tRNA(Ser). ATP + L-Serine + tRNA(Ser) <=> AMP + Diphosphate + L-Seryl-tRNA(Ser) (R03662, EC 6.1.1.11). Catalysed by seryl-tRNA synthetase: RLEG3_18835.
L-Threonine => L-Threonyl-tRNA(Thr). ATP + L-Threonine + tRNA(Thr) <=> AMP + Diphosphate + L-Threonyl-tRNA(Thr) (R03663, EC 6.1.1.3). Catalysed by threonyl-tRNA synthetase: thrS (RLEG3_20870).
L-Tryptophan => L-Tryptophanyl-tRNA(Trp). ATP + L-Tryptophan + tRNA(Trp) <=> AMP + Diphosphate + L-Tryptophanyl-tRNA(Trp) (R03664, EC 6.1.1.2). Catalysed by tryptophanyl-tRNA synthetase: RLEG3_10090.
L-Valine => L-Valyl-tRNA(Val). ATP + L-Valine + tRNA(Val) <=> AMP + Diphosphate + L-Valyl-tRNA(Val) (R03665, EC 6.1.1.9). Catalysed by valyl-tRNA synthetase: RLEG3_18760.
L-Aspartate => L-Aspartyl-tRNA(Asp). tRNA(Asp) + L-Aspartate + ATP <=> L-Aspartyl-tRNA(Asp) + Diphosphate + AMP (R05577, EC 6.1.1.12). Catalysed by aspartyl-tRNA synthetase: RLEG3_16640.
L-Glutamate => L-Glutamyl-tRNA(Glu). tRNA(Glu) + L-Glutamate + ATP <=> L-Glutamyl-tRNA(Glu) + Diphosphate + AMP (R05578, EC 6.1.1.17). Catalysed by glutamyl-tRNA synthetase: RLEG3_29655.
L-Serine => L-Seryl-tRNA(Sec). ATP + L-Serine + tRNA(Sec) <=> AMP + Diphosphate + L-Seryl-tRNA(Sec) (R08218, EC 6.1.1.11). Catalysed by seryl-tRNA synthetase: RLEG3_18835.

Other genes on the map
RLEG3_28230: tRNA-Ala [K14218]
RLEG3_32595: tRNA-Ala [K14218]
RLEG3_30105: tRNA-Ala [K14218]
RLEG3_32825: tRNA-Ala [K14218]
RLEG3_30575: tRNA-Arg [K14219]
RLEG3_10410: tRNA-Arg [K14219]
RLEG3_19175: tRNA-Arg [K14219]
RLEG3_26490: tRNA-Arg [K14219]
RLEG3_18690: tRNA-Asn [K14220]
RLEG3_17165: tRNA-Asp [K14221]
RLEG3_17170: tRNA-Asp [K14221]
RLEG3_18715: tRNA-Cys [K14222]
RLEG3_13765: tRNA-Gln [K14223]
RLEG3_12450: tRNA-Gln [K14223]
RLEG3_19120: tRNA-Glu [K14224]
RLEG3_19115: tRNA-Glu [K14224]
RLEG3_19125: tRNA-Glu [K14224]
RLEG3_10920: tRNA-Gly [K14225]
RLEG3_17465: tRNA-Gly [K14225]
RLEG3_31420: tRNA-Gly [K14225]
RLEG3_11965: tRNA-His [K14226]
RLEG3_28235: tRNA-Ile [K14227]
RLEG3_30110: tRNA-Ile [K14227]
RLEG3_32590: tRNA-Ile [K14227]
RLEG3_33725: tRNA-Leu [K14228]
RLEG3_18085: tRNA-Leu [K14228]
RLEG3_30250: tRNA-Leu [K14228]
RLEG3_18915: tRNA-Leu [K14228]
RLEG3_21050: tRNA-Leu [K14228]
RLEG3_19660: tRNA-Lys [K14229]
RLEG3_24155: tRNA-Lys [K14229]
RLEG3_25255: tRNA-Met [K14230]
RLEG3_28450: tRNA-Met [K14230]
RLEG3_30090: tRNA-Met [K14230]
RLEG3_32610: tRNA-Met [K14230]
RLEG3_28215: tRNA-Met [K14230]
RLEG3_11255: tRNA-Phe [K14231]
RLEG3_19155: tRNA-Pro [K14232]
RLEG3_13925: tRNA-Pro [K14232]
RLEG3_16910: tRNA-Pro [K14232]
RLEG3_31945: tRNA-Ser [K14233]
RLEG3_33450: tRNA-Ser [K14233]
RLEG3_20615: tRNA-Ser [K14233]
RLEG3_16065: tRNA-Ser [K14233]
RLEG3_10830: tRNA-Thr [K14234]
RLEG3_11205: tRNA-Thr [K14234]
RLEG3_17435: tRNA-Thr [K14234]
RLEG3_17485: tRNA-Trp [K14235]
RLEG3_17460: tRNA-Tyr [K14236]
RLEG3_29180: tRNA-Val [K14237]
RLEG3_17160: tRNA-Val [K14237]
